gapfilled_cpd00006_c0 (C-CoMP-STC/GEM-mit1002): biotin biosynthesis I
Organism: an organism or community that the file does not name
10 reactions and 7 genes.
The model file names no subsystems; reactions are grouped by the subsystem or pathway that their identifiers have in BiGG, VMH, KEGG or MetaCyc, so a group may be only a fragment of its pathway.

- S-Adenosyl-L-methionine + Malonyl-acyl-carrierprotein- <-> S-Adenosyl-homocysteine + Malonyl-acp-methyl-ester in the cytosol. rxn41452_c0 (EC 2.1.1.197), encoded by 1337.
- Malonyl-acyl-carrierprotein- + Malonyl-acp-methyl-ester <-> CO2 + ACP + 3-Ketoglutaryl-ACP-methyl-ester in the cytosol. 3-oxo-glutaryl-[acp] methyl ester synthase, encoded by 2453 or 1666.
- NADPH + H+ + 3-Ketoglutaryl-ACP-methyl-ester <-> NADP + 3-Hydroxyglutaryl-ACP-methyl-ester in the cytosol. 3-oxo-glutaryl-[acp] methyl ester reductase (EC 1.1.1.100), encoded by 1664.
- 3-Hydroxyglutaryl-ACP-methyl-ester -> H2O + Enoylglutaryl-ACP-methyl-esters in the cytosol. RXN-11477 (EC 4.2.1.59), encoded by 988.
- NADPH + H+ + Enoylglutaryl-ACP-methyl-esters <-> NADP + Glutaryl-ACP-methyl-esters in the cytosol. RXN-11478 (EC 1.3.1.10), encoded by 3377.
- Malonyl-acyl-carrierprotein- + Glutaryl-ACP-methyl-esters -> CO2 + ACP + 3-Ketopimeloyl-ACP-methyl-esters in the cytosol. RXN-11479 (EC 2.3.1.41), encoded by 2453.
- NADPH + H+ + 3-Ketopimeloyl-ACP-methyl-esters <-> NADP + 3-hydroxypimeloyl-ACP-methyl-esters in the cytosol. 3-oxo-pimeloyl-[acp] methyl ester reductase (EC 1.1.1.100), encoded by 1664.
- 3-hydroxypimeloyl-ACP-methyl-esters -> H2O + Enoylpimeloyl-ACP-methyl-esters in the cytosol. RXN-11481 (EC 4.2.1.59), encoded by 988.
- NADPH + H+ + Enoylpimeloyl-ACP-methyl-esters <-> NADP + O-[S-(6-methoxycarbonylhexanoyl)pantetheine-4'-phosphoryl]-L-serine(1-) residue in the cytosol. RXN-11482 (EC 1.3.1.10), encoded by 3377.
- 2 S-Adenosyl-L-methionine + L-Cysteine + Dethiobiotin -> L-Alanine + 2 L-Methionine + BIOT + 2 5'-Deoxyadenosine in the cytosol. biotin synthase (EC 2.8.1.6), encoded by 1335.